One subsystem of Results_151012_glucose_0.25_iMM904_NADcorrected_1127_FTHFLm (tlawrence3/Tasmanian-Devil), a genome-scale metabolic model of Saccharomyces cerevisiae S288C: 4 reactions and 3 genes.
The model file names no subsystems; reactions are grouped by the subsystem or pathway that their identifiers have in BiGG, VMH, KEGG or MetaCyc, so a group may be only a fragment of its pathway.

1. N acetyl g glutamyl phosphate reductase  irreversible  mitochondrial, EC 1.2.1.38
   N Acetyl L glutamyl 5 phosphate + H + Nicotinamide adenine dinucleotide phosphate reduced -> N Acetyl L glutamate 5 semialdehyde + Nicotinamide adenine dinucleotide phosphate + Phosphate  (mitochondrion)
   Genes: ARG56 [YER069W]

2. Arginase, EC 3.5.3.1
   L_Arginine + H2O -> Ornithine + Urea  (cytosol)
   Genes: CAR1 [YPL111W]

3. HCO3 equilibration reaction, EC 4.2.1.1
   CO2 + H2O <-> H + Bicarbonate  (mitochondrion)

4. Spermine synthase, EC 2.5.1.16, 2.5.1.22
   S_Adenosylmethioninamine + Spermidine -> 5_Methylthioadenosine + H + Spermine  (cytosol)
   Genes: SPE4 [YLR146C]

Genes: ARG56, CAR1, SPE4

Subsystem: Urea cycle/amino group metabolism